# Nucleotide metabolism - Streptococcus suis 98HAH33 (serotype 2)
KEGG pathway ssv01232
Organism: Streptococcus suis 98HAH33 (serotype 2) (Prokaryotes > Bacteria > Bacilli > Streptococcus)
The steps and any description are KEGG's general ones. This genome's genes are matched to them by orthology.
Only part of this genome's gene assignments is listed here.
Class: Pathway map

[Deoxyribonucleotide biosynthesis, ADP/GDP/CDP/UDP => dATP/dGTP/dCTP/dUTP (module M00053, complete in this genome)]
Step 1: ADP => dADP. dADP + Thioredoxin disulfide + H2O <=> Thioredoxin + ADP (R02017, EC 1.17.4.1). Catalysed by ribonucleoside-diphosphate reductase alpha chain: SSU98_1222; ribonucleoside-diphosphate reductase beta chain: SSU98_1224.
Step 2: dADP <=> dATP. ATP + dADP <=> ADP + dATP (R01137, EC 2.7.4.6). Catalysed by nucleoside-diphosphate kinase: SSU98_0839.
Step 3: New starting compound: GDP => dGDP. dGDP + Thioredoxin disulfide + H2O <=> GDP + Thioredoxin (R02019, EC 1.17.4.1). Catalysed by ribonucleoside-diphosphate reductase alpha chain: SSU98_1222; ribonucleoside-diphosphate reductase beta chain: SSU98_1224.
Step 4: dGDP <=> dGTP. ATP + dGDP <=> ADP + dGTP (R01857, EC 2.7.4.6). Catalysed by nucleoside-diphosphate kinase: SSU98_0839.
Step 5: New starting compound: CDP => dCDP. dCDP + Thioredoxin disulfide + H2O <=> Thioredoxin + CDP (R02024, EC 1.17.4.1). Catalysed by ribonucleoside-diphosphate reductase alpha chain: SSU98_1222; ribonucleoside-diphosphate reductase beta chain: SSU98_1224.
Step 6: dCDP <=> dCTP. ATP + dCDP <=> ADP + dCTP (R02326, EC 2.7.4.6). Catalysed by nucleoside-diphosphate kinase: SSU98_0839.
Step 7: New starting compound: UDP <=> dUDP. dUDP + Thioredoxin disulfide + H2O <=> Thioredoxin + UDP (R02018, EC 1.17.4.1). Catalysed by ribonucleoside-diphosphate reductase alpha chain: SSU98_1222; ribonucleoside-diphosphate reductase beta chain: SSU98_1224.
Step 8: dUDP <=> dUTP. ATP + dUDP <=> ADP + dUTP (R02331, EC 2.7.4.6). Catalysed by nucleoside-diphosphate kinase: SSU98_0839.

[Pyrimidine deoxyribonucleotide biosynthesis, UDP => dTTP (module M00938, complete in this genome)]
Step 1: UDP <=> dUDP. Reaction R02018 (SSU98_1222, SSU98_1224), as in step 7 of module M00053.
Step 2: dUDP <=> dUTP. Reaction R02331 (SSU98_0839), as in step 8 of module M00053.
Step 3: dUTP => dUMP. dUTP + H2O <=> dUMP + Diphosphate (R02100, EC 3.6.1.23). Catalysed by dUTP diphosphatase: SSU98_2036.
Step 4: dUMP => dTMP. dUMP + 5,10-Methylenetetrahydrofolate <=> Dihydrofolate + dTMP (R02101, EC 2.1.1.45). Catalysed by thymidylate synthase: SSU98_0834.
Step 5: dTMP => dTDP. ATP + dTMP <=> ADP + dTDP (R02094, EC 2.7.4.9). Catalysed by dTMP kinase: SSU98_0660, SSU98_0661.
Step 6: dTDP <=> dTTP. ATP + dTDP <=> ADP + dTTP (R02093, EC 2.7.4.6). Catalysed by nucleoside-diphosphate kinase: SSU98_0839.

[Guanine ribonucleotide biosynthesis, IMP => GDP,GTP (module M00050, complete in this genome)]
Step 1: IMP => Xanthosine 5'-phosphate. IMP + NAD+ + H2O <=> Xanthosine 5'-phosphate + NADH + H+ (R01130, EC 1.1.1.205). Catalysed by IMP dehydrogenase: SSU98_2181.
Step 2: Xanthosine 5'-phosphate => GMP. ATP + Xanthosine 5'-phosphate + Ammonia <=> AMP + Diphosphate + GMP (R01230, EC 6.3.5.2). Catalysed by GMP synthase (glutamine-hydrolysing): SSU98_0876. Alternatively: ATP + Xanthosine 5'-phosphate + L-Glutamine + H2O <=> AMP + Diphosphate + GMP + L-Glutamate (R01231, EC 6.3.5.2). Catalysed by GMP synthase (glutamine-hydrolysing): SSU98_0876.
Step 3: GMP <=> GDP. ATP + GMP <=> ADP + GDP (R00332, EC 2.7.4.8). Catalysed by guanylate kinase: SSU98_0409.
Step 4: GDP <=> GTP. ATP + GDP <=> ADP + GTP (R00330, EC 2.7.4.6). Catalysed by nucleoside-diphosphate kinase: SSU98_0839.

[Pyrimidine ribonucleotide biosynthesis, UMP => UDP/UTP,CDP/CTP (module M00052, complete in this genome)]
Step 1: UMP <=> UDP. ATP + UMP <=> ADP + UDP (R00158, EC 2.7.4.22). Catalysed by uridylate kinase: SSU98_1343.
Step 2: UDP <=> UTP. ATP + UDP <=> ADP + UTP (R00156, EC 2.7.4.6). Catalysed by nucleoside-diphosphate kinase: SSU98_0839.
Step 3: UTP => CTP. ATP + UTP + Ammonia <=> ADP + Orthophosphate + CTP (R00571, EC 6.3.4.2). Catalysed by CTP synthase: SSU98_0329. Alternatively: ATP + UTP + L-Glutamine + H2O <=> ADP + Orthophosphate + CTP + L-Glutamate (R00573, EC 6.3.4.2). Catalysed by CTP synthase: SSU98_0329.
Step 4: CTP <=> CDP. ATP + CDP <=> ADP + CTP (R00570, EC 2.7.4.6). Catalysed by nucleoside-diphosphate kinase: SSU98_0839.

[Adenine ribonucleotide biosynthesis, IMP => ADP,ATP (module M00049, complete in this genome)]
Step 1: IMP => N6-(1,2-Dicarboxyethyl)-AMP. GTP + IMP + L-Aspartate <=> GDP + Orthophosphate + N6-(1,2-Dicarboxyethyl)-AMP (R01135, EC 6.3.4.4). Catalysed by adenylosuccinate synthase: SSU98_1971.
Step 2: N6-(1,2-Dicarboxyethyl)-AMP => AMP. N6-(1,2-Dicarboxyethyl)-AMP <=> Fumarate + AMP (R01083, EC 4.3.2.2). Catalysed by adenylosuccinate lyase: SSU98_0040.
Step 3: AMP <=> ADP. ATP + AMP <=> 2 ADP (R00127, EC 2.7.4.3). Catalysed by adenylate kinase: SSU98_0093.
Step 4: ADP <=> ATP. ATP + NDP <=> ADP + Nucleoside triphosphate (R00331, EC 2.7.4.6). Catalysed by nucleoside-diphosphate kinase: SSU98_0839.

[Adenine ribonucleotide degradation, AMP => Urate (module M00958, partly present)]
Step 1: AMP => IMP. Reaction R00181.
Step 2: IMP => Inosine. IMP + H2O <=> Inosine + Orthophosphate (R01126, EC 3.1.3.5). Catalysed by 5'-nucleotidase / UDP-sugar diphosphatase: SSU98_2122.
Step 3: From the substrate of step 1: AMP => Adenosine. AMP + H2O <=> Adenosine + Orthophosphate (R00183, EC 3.1.3.5). Catalysed by 5'-nucleotidase / UDP-sugar diphosphatase: SSU98_2122.
Step 4: Adenosine => Inosine. Adenosine + H2O <=> Inosine + Ammonia (R01560, EC 3.5.4.4). Catalysed by adenosine deaminase: SSU98_0531, SSU98_0532.
Step 5: Inosine <=> Hypoxanthine. Inosine + Orthophosphate <=> Hypoxanthine + alpha-D-Ribose 1-phosphate (R01863, EC 2.4.2.1). Catalysed by purine-nucleoside phosphorylase: SSU98_1454; purine-nucleoside phosphorylase: SSU98_1453.
Step 6: Hypoxanthine => Xanthine. Reaction R01768 or R01769.
Step 7: Xanthine => Urate. Reaction R02103 or R02107.

[Guanine ribonucleotide degradation, GMP => Urate (module M00959, partly present)]
Step 1: GMP => Guanosine. GMP + H2O <=> Guanosine + Orthophosphate (R01227, EC 3.1.3.5). Catalysed by 5'-nucleotidase / UDP-sugar diphosphatase: SSU98_2122.
Step 2: Guanosine <=> Guanine. Guanosine + Orthophosphate <=> Guanine + alpha-D-Ribose 1-phosphate (R02147, EC 2.4.2.1). Catalysed by purine-nucleoside phosphorylase: SSU98_1454; purine-nucleoside phosphorylase: SSU98_1453.
Step 3: Guanine => Xanthine. Reaction R01676.
Step 4: Xanthine => Urate. Reaction R02103 or R02107.

[Further reactions]
  Adenine <=> AMP. AMP + Diphosphate <=> Adenine + 5-Phospho-alpha-D-ribose 1-diphosphate (R00190, EC 2.4.2.7). Catalysed by adenine phosphoribosyltransferase: SSU98_0965, SSU98_1323.
  Hypoxanthine => IMP. IMP + Diphosphate <=> Hypoxanthine + 5-Phospho-alpha-D-ribose 1-diphosphate (R01132, EC 2.4.2.8). Catalysed by hypoxanthine phosphoribosyltransferase: SSU98_0017.
  GMP => IMP. IMP + Ammonia + NADP+ <=> GMP + NADPH + H+ (R01134, EC 1.7.1.7). Catalysed by GMP reductase: SSU98_0815.
  dGTP => Deoxyguanosine. dGTP + H2O <=> Deoxyguanosine + Triphosphate (R01856, EC 3.1.5.1). Catalysed by dGTPase: SSU98_0348.
  dGMP => Deoxyguanosine. dGMP + H2O <=> Deoxyguanosine + Orthophosphate (R01968, EC 3.1.3.5). Catalysed by 5'-nucleotidase / UDP-sugar diphosphatase: SSU98_2122.
  Deoxyguanosine <=> Guanine. Deoxyguanosine + Orthophosphate <=> Guanine + 2-Deoxy-D-ribose 1-phosphate (R01969, EC 2.4.2.1). Catalysed by purine-nucleoside phosphorylase: SSU98_1454; purine-nucleoside phosphorylase: SSU98_1453.
  Guanine => GMP. GMP + Diphosphate <=> Guanine + 5-Phospho-alpha-D-ribose 1-diphosphate (R01229, EC 2.4.2.8). Catalysed by hypoxanthine phosphoribosyltransferase: SSU98_0017.
  dGMP <=> dGDP. ATP + dGMP <=> ADP + dGDP (R02090, EC 2.7.4.8). Catalysed by guanylate kinase: SSU98_0409.
  Uracil => UMP. UMP + Diphosphate <=> Uracil + 5-Phospho-alpha-D-ribose 1-diphosphate (R00966, EC 2.4.2.9). Catalysed by uracil phosphoribosyltransferase: SSU98_1561; pyrimidine operon attenuation protein / uracil phosphoribosyltransferase: SSU98_0790.
  UMP => Uridine. UMP + H2O <=> Uridine + Orthophosphate (R00963, EC 3.1.3.5). Catalysed by 5'-nucleotidase / UDP-sugar diphosphatase: SSU98_2122.
  Uridine => UMP. ATP + Uridine <=> ADP + UMP (R00964, EC 2.7.1.48). Catalysed by uridine kinase: SSU98_1642.
  Uridine => UMP. GTP + Uridine <=> GDP + UMP (R00968, EC 2.7.1.48). Catalysed by uridine kinase: SSU98_1642.
  Uridine <=> Uracil. Uridine + Orthophosphate <=> Uracil + alpha-D-Ribose 1-phosphate (R01876, EC 2.4.2.2, 2.4.2.3). Catalysed by pyrimidine-nucleoside phosphorylase: SSU98_1097; uridine phosphorylase: SSU98_0737.
  CMP => Cytidine. CMP + H2O <=> Cytidine + Orthophosphate (R00511, EC 3.1.3.5). Catalysed by 5'-nucleotidase / UDP-sugar diphosphatase: SSU98_2122.
  Cytidine => CMP. ATP + Cytidine <=> ADP + CMP (R00513, EC 2.7.1.48). Catalysed by uridine kinase: SSU98_1642.
  CMP <=> CDP. ATP + CMP <=> ADP + CDP (R00512, EC 2.7.4.25). Catalysed by CMP/dCMP kinase: SSU98_1285.
  Cytidine => CMP. GTP + Cytidine <=> GDP + CMP (R00517, EC 2.7.1.48). Catalysed by uridine kinase: SSU98_1642.
  Cytidine => Uridine. Cytidine + H2O <=> Uridine + Ammonia (R01878, EC 3.5.4.5). Catalysed by cytidine deaminase: SSU98_1095.
  Cytidine <=> Cytosine. Cytidine + Orthophosphate <=> Cytosine + alpha-D-Ribose 1-phosphate (R02296, EC 2.4.2.2). Catalysed by pyrimidine-nucleoside phosphorylase: SSU98_1097.
  dCMP => dUMP. dCMP + H2O <=> dUMP + Ammonia (R01663, EC 3.5.4.12). Catalysed by dCMP deaminase: SSU98_1633.
  dUMP => dUDP. ATP + dUMP <=> ADP + dUDP (R02098, EC 2.7.4.9). Catalysed by dTMP kinase: SSU98_0660, SSU98_0661.
  dUMP => Deoxyuridine. dUMP + H2O <=> Deoxyuridine + Orthophosphate (R02102, EC 3.1.3.5). Catalysed by 5'-nucleotidase / UDP-sugar diphosphatase: SSU98_2122.
  Deoxyuridine => dUMP. ATP + Deoxyuridine <=> ADP + dUMP (R02099, EC 2.7.1.21). Catalysed by thymidine kinase: SSU98_0845.
  dCMP => Deoxycytidine. dCMP + H2O <=> Deoxycytidine + Orthophosphate (R01664, EC 3.1.3.5). Catalysed by 5'-nucleotidase / UDP-sugar diphosphatase: SSU98_2122.
  dCMP <=> dCDP. ATP + dCMP <=> ADP + dCDP (R01665, EC 2.7.4.25). Catalysed by CMP/dCMP kinase: SSU98_1285.
  Deoxycytidine => Deoxyuridine. Deoxycytidine + H2O <=> Deoxyuridine + Ammonia (R02485, EC 3.5.4.5). Catalysed by cytidine deaminase: SSU98_1095.
  dTMP => Thymidine. dTMP + H2O <=> Thymidine + Orthophosphate (R01569, EC 3.1.3.5). Catalysed by 5'-nucleotidase / UDP-sugar diphosphatase: SSU98_2122.
  Thymidine => dTMP. ATP + Thymidine <=> ADP + dTMP (R01567, EC 2.7.1.21). Catalysed by thymidine kinase: SSU98_0845.
  Thymidine <=> Thymine. Thymidine + Orthophosphate <=> Thymine + 2-Deoxy-D-ribose 1-phosphate (R01570, EC 2.4.2.2). Catalysed by pyrimidine-nucleoside phosphorylase: SSU98_1097.
  Adenosine <=> Adenine. Adenosine + Orthophosphate <=> Adenine + alpha-D-Ribose 1-phosphate (R01561, EC 2.4.2.1). Catalysed by purine-nucleoside phosphorylase: SSU98_1454; purine-nucleoside phosphorylase: SSU98_1453.
  Xanthine => Xanthosine 5'-phosphate. Xanthosine 5'-phosphate + Diphosphate <=> Xanthine + 5-Phospho-alpha-D-ribose 1-diphosphate (R02142, EC 2.4.2.8). Catalysed by hypoxanthine phosphoribosyltransferase: SSU98_0017.
  Xanthosine 5'-phosphate => Xanthosine. Xanthosine 5'-phosphate + H2O <=> Xanthosine + Orthophosphate (R02719, EC 3.1.3.5). Catalysed by 5'-nucleotidase / UDP-sugar diphosphatase: SSU98_2122.
  Xanthosine <=> Xanthine. Xanthosine + Orthophosphate <=> Xanthine + alpha-D-Ribose 1-phosphate (R02297, EC 2.4.2.1). Catalysed by purine-nucleoside phosphorylase: SSU98_1454; purine-nucleoside phosphorylase: SSU98_1453.
  ATP => dATP. ATP + Formate <=> dATP + CO2 + H2O (R11634, EC 1.1.98.6). Catalysed by ribonucleoside-triphosphate reductase (formate): SSU98_2124.
  GTP => dGTP. GTP + Formate <=> dGTP + CO2 + H2O (R11633, EC 1.1.98.6). Catalysed by ribonucleoside-triphosphate reductase (formate): SSU98_2124.
  UTP => dUTP. UTP + Formate <=> dUTP + CO2 + H2O (R11635, EC 1.1.98.6). Catalysed by ribonucleoside-triphosphate reductase (formate): SSU98_2124.
  CTP => dCTP. CTP + Formate <=> dCTP + CO2 + H2O (R11636, EC 1.1.98.6). Catalysed by ribonucleoside-triphosphate reductase (formate): SSU98_2124.
  XTP => Xanthosine 5'-phosphate. XTP + H2O <=> Xanthosine 5'-phosphate + Diphosphate (R02720, EC 3.6.1.66). Catalysed by XTP/dITP diphosphohydrolase: SSU98_1717.
  dIDP <=> dITP. ATP + dIDP <=> ADP + dITP (R03530, EC 2.7.4.6). Catalysed by nucleoside-diphosphate kinase: SSU98_0839.
  dITP => 2'-Deoxyinosine 5'-phosphate. dITP + H2O <=> 2'-Deoxyinosine 5'-phosphate + Diphosphate (R03531, EC 3.6.1.66). Catalysed by XTP/dITP diphosphohydrolase: SSU98_1717.
  2'-Deoxyinosine 5'-phosphate => Deoxyinosine. 2'-Deoxyinosine 5'-phosphate + H2O <=> Deoxyinosine + Orthophosphate (R12958, EC 3.1.3.5). Catalysed by 5'-nucleotidase / UDP-sugar diphosphatase: SSU98_2122.
  Deoxyinosine <=> Hypoxanthine. Deoxyinosine + Orthophosphate <=> Hypoxanthine + 2-Deoxy-D-ribose 1-phosphate (R02748, EC 2.4.2.1). Catalysed by purine-nucleoside phosphorylase: SSU98_1454; purine-nucleoside phosphorylase: SSU98_1453.
  IDP <=> ITP. ATP + IDP <=> ADP + ITP (R00722, EC 2.7.4.6). Catalysed by nucleoside-diphosphate kinase: SSU98_0839.
  dAMP <=> dADP. ATP + dAMP <=> ADP + dADP (R01547, EC 2.7.4.3). Catalysed by adenylate kinase: SSU98_0093.
  dAMP => Deoxyadenosine. dAMP + H2O <=> Deoxyadenosine + Orthophosphate (R02088, EC 3.1.3.5). Catalysed by 5'-nucleotidase / UDP-sugar diphosphatase: SSU98_2122.
  Deoxyadenosine => Deoxyinosine. Deoxyadenosine + H2O <=> Deoxyinosine + Ammonia (R02556, EC 3.5.4.4). Catalysed by adenosine deaminase: SSU98_0531, SSU98_0532.
  Deoxyadenosine <=> Adenine. Deoxyadenosine + Orthophosphate <=> Adenine + 2-Deoxy-D-ribose 1-phosphate (R02557, EC 2.4.2.1). Catalysed by purine-nucleoside phosphorylase: SSU98_1454; purine-nucleoside phosphorylase: SSU98_1453.

[Modules complete in this genome]
  Adenine ribonucleotide biosynthesis, IMP => ADP,ATP (M00049)
  Guanine ribonucleotide biosynthesis, IMP => GDP,GTP (M00050)
  Pyrimidine ribonucleotide biosynthesis, UMP => UDP/UTP,CDP/CTP (M00052)
  Deoxyribonucleotide biosynthesis, ADP/GDP/CDP/UDP => dATP/dGTP/dCTP/dUTP (M00053)
  Pyrimidine deoxyribonucleotide biosynthesis, UDP => dTTP (M00938)
